adenosylcobinamide-GDP biosynthesis from cobyrinate a,c-diamide in an organism or community that the file does not name
Subsystem of C_acetobutylicum (DriesClose/Validation-PaRMMoSaHN), a genome-scale metabolic model of an organism or community that the file does not name. It holds 4 reactions and 3 genes.

1. adenosylcobyric acid synthase (glutamine-hydrolysing), EC 6.3.5.10
   4 H2O + 4 ATP + 4 L-Glutamine + Adenosyl cobyrinate diamide -> 4 Phosphate + 4 H+ + 4 ADP + 4 L-Glutamate + Adenosylcobyric acid  (cytosol)
   Genes: BCPNCO_05070

2. adenosylcobyric acid:(R)-1-aminopropan-2-yl phosphate ligase, EC 6.3.1.10
   ATP + Adenosylcobyric acid + (R)-1-Aminopropan-2-yl phosphate -> Phosphate + H+ + ADP + Adenosyl cobinamide phosphate  (cytosol)
   Genes: BCPNCO_03150

3. Adenosyl cobinamide phosphate guanyltransferase, EC 2.7.7.62
   GTP + Adenosyl cobinamide phosphate <-> PPi + Adenosylcobinamide-GDP  (cytosol)
   Genes: BCPNCO_07225

4. adenosylcobyric acid:(R)-1-aminopropan-2-ol ligase (ADP-forming), EC 6.3.1.10
   ATP + Adenosylcobyric acid + 1-Aminopropan-2-ol -> Phosphate + H+ + ADP + Adenosyl cobinamide  (cytosol)
   Genes: BCPNCO_03150